Peptide metabolism in Escherichia coli KTE183
Subsystem of AGORA2 Escherichia coli KTE183, a genome-scale metabolic model of Escherichia coli KTE183, version 2.01. It holds 18 reactions and 10 genes.

1. Hydrolysis of L-alanyl-L-aspartate, EC 3.4.11.23
   L-alanyl-L-aspartate + H2O <=> L-alanine + L-aspartate  (cytosol)
   Genes: (A13C_RS04615 or WP_001018194.1) or A13C_RS06350 or A13C_RS16430 or A13C_RS00725 or A13C_RS04150 or A13C_RS01255 or (A13C_RS15845 or WP_000133524.1) or (A13C_RS01255 or A13C_RS05830)

2. Hydrolysis of L-alanyl-L-glutamine, EC 3.4.11.23
   L-alanyl-L-glutamine + H2O <=> L-alanine + L-glutamine  (cytosol)
   Genes: (A13C_RS04615 or WP_001018194.1) or A13C_RS06350 or A13C_RS16430 or A13C_RS00725 or A13C_RS04150 or A13C_RS01255 or (A13C_RS15845 or WP_000133524.1) or (A13C_RS01255 or A13C_RS05830)

3. Hydrolysis of L-alanyl-L-glutamate, EC 3.4.11.23
   L-alanyl-L-glutamate + H2O <=> L-alanine + L-glutamate  (cytosol)
   Genes: (A13C_RS04615 or WP_001018194.1) or A13C_RS06350 or A13C_RS16430 or A13C_RS00725 or A13C_RS04150 or A13C_RS01255 or (WP_000133524.1 or A13C_RS15845) or (A13C_RS05830 or A13C_RS01255)

4. Hydrolysis of L-alanylglycine, EC 3.4.11.23
   L-alanylglycine + H2O <=> L-alanine + Glycine  (cytosol)
   Genes: (A13C_RS04615 or WP_001018194.1) or A13C_RS06350 or A13C_RS16430 or A13C_RS00725 or A13C_RS04150 or A13C_RS01255 or (WP_000133524.1 or A13C_RS15845) or (A13C_RS05830 or A13C_RS01255)

5. Hydrolysis of L-alanyl-L-histidine, EC 3.4.11.23
   L-alanyl-L-histidine + H2O <=> L-alanine + L-histidine  (cytosol)
   Genes: (WP_001018194.1 or A13C_RS04615) or A13C_RS06350 or A13C_RS16430 or A13C_RS00725 or A13C_RS04150 or A13C_RS01255 or (A13C_RS15845 or WP_000133524.1) or (A13C_RS05830 or A13C_RS01255)

6. Hydrolysis of L-alanyl-L-leucine, EC 3.4.11.23
   L-alanyl-L-leucine + H2O <=> L-alanine + L-leucine  (cytosol)
   Genes: (A13C_RS04615 or WP_001018194.1) or A13C_RS06350 or A13C_RS16430 or A13C_RS00725 or A13C_RS04150 or A13C_RS01255 or (WP_000133524.1 or A13C_RS15845) or (A13C_RS01255 or A13C_RS05830)

7. Hydrolysis of L-alanyl-L-threonine, EC 3.4.11.23
   L-alanyl-L-threonine + H2O <=> L-alanine + L-threonine  (cytosol)
   Genes: (WP_001018194.1 or A13C_RS04615) or A13C_RS06350 or A13C_RS16430 or A13C_RS00725 or A13C_RS04150 or A13C_RS01255 or (WP_000133524.1 or A13C_RS15845) or (A13C_RS01255 or A13C_RS05830)

8. Hydrolysis of L-methionyl-L-alanine, EC 3.4.11.23
   H2O + L-methionyl-L-alanine <=> L-alanine + L-methionine  (cytosol)
   Genes: (A13C_RS04615 or WP_001018194.1) or A13C_RS06350 or A13C_RS16430 or A13C_RS00725 or A13C_RS04150 or A13C_RS01255 or (A13C_RS15845 or WP_000133524.1) or (A13C_RS01255 or A13C_RS05830)

9. Hydrolysis of Glycyl-L-methionine, EC 3.4.11.23
   Glycyl-L-methionine + H2O <=> Glycine + L-methionine  (cytosol)
   Genes: (WP_001018194.1 or A13C_RS04615) or A13C_RS06350 or A13C_RS16430 or A13C_RS00725 or A13C_RS04150 or A13C_RS01255 or (WP_000133524.1 or A13C_RS15845) or (A13C_RS01255 or A13C_RS05830)

10. Hydrolysis of Glycyl-L-asparagine, EC 3.4.11.23
   Glycyl-L-asparagine + H2O <=> L-asparagine + Glycine  (cytosol)
   Genes: (WP_001018194.1 or A13C_RS04615) or A13C_RS06350 or A13C_RS16430 or A13C_RS00725 or A13C_RS04150 or A13C_RS01255 or (A13C_RS15845 or WP_000133524.1) or (A13C_RS01255 or A13C_RS05830)

11. Hydrolysis of Glycyl-L-aspartate, EC 3.4.11.23
   Glycyl-L-aspartate + H2O <=> L-aspartate + Glycine  (cytosol)
   Genes: (A13C_RS04615 or WP_001018194.1) or A13C_RS06350 or A13C_RS16430 or A13C_RS00725 or A13C_RS04150 or A13C_RS01255 or (WP_000133524.1 or A13C_RS15845) or (A13C_RS01255 or A13C_RS05830)

12. Hydrolysis of Glycyl-L-glutamine, EC 3.4.11.23
   Glycyl-L-glutamine + H2O <=> L-glutamine + Glycine  (cytosol)
   Genes: (A13C_RS04615 or WP_001018194.1) or A13C_RS06350 or A13C_RS16430 or A13C_RS00725 or A13C_RS04150 or A13C_RS01255 or (WP_000133524.1 or A13C_RS15845) or (A13C_RS01255 or A13C_RS05830)

13. Hydrolysis of Glycyl-L-glutamate, EC 3.4.11.23
   Glycyl-L-glutamate + H2O <=> L-glutamate + Glycine  (cytosol)
   Genes: (WP_001018194.1 or A13C_RS04615) or A13C_RS06350 or A13C_RS16430 or A13C_RS00725 or A13C_RS04150 or A13C_RS01255 or (WP_000133524.1 or A13C_RS15845) or (A13C_RS05830 or A13C_RS01255)

14. Hydrolysis of Glycylleucine, EC 3.4.11.2
   Glycylleucine + H2O <=> Glycine + L-leucine  (cytosol)
   Genes: (A13C_RS04615 or WP_001018194.1) or A13C_RS06350 or A13C_RS16430 or A13C_RS00725 or A13C_RS04150 or A13C_RS01255 or (A13C_RS15845 or WP_000133524.1) or (A13C_RS01255 or A13C_RS05830)

15. Hydrolysis of Glycylphenylalanine, EC 3.4.11.2
   Glycylphenylalanine + H2O <=> Glycine + L-phenylalanine  (cytosol)
   Genes: (WP_001018194.1 or A13C_RS04615) or A13C_RS06350 or A13C_RS16430 or A13C_RS00725 or A13C_RS04150 or A13C_RS01255 or (A13C_RS15845 or WP_000133524.1) or (A13C_RS01255 or A13C_RS05830)

16. Hydrolysis of Prolylglycine, EC 3.4.13.18
   Glycylproline + H2O <=> Glycine + L-proline  (cytosol)
   Genes: (WP_001018194.1 or A13C_RS04615) or A13C_RS06350 or A13C_RS16430 or A13C_RS00725 or A13C_RS04150 or A13C_RS01255 or (WP_000133524.1 or A13C_RS15845) or (A13C_RS05830 or A13C_RS01255)

17. Hydrolysis of Glycyl-L-tyrosine, EC 3.4.11.23
   Glycyl-L-tyrosine + H2O <=> Glycine + L-tyrosine  (cytosol)
   Genes: (WP_001018194.1 or A13C_RS04615) or A13C_RS06350 or A13C_RS16430 or A13C_RS00725 or A13C_RS04150 or A13C_RS01255 or (WP_000133524.1 or A13C_RS15845) or (A13C_RS05830 or A13C_RS01255)

18. Gly-Cys aminopeptidase
   Gly-Cys + H2O => L-cysteine + Glycine  (cytosol)
   Genes: (WP_001018194.1 or A13C_RS04615) or A13C_RS06350 or A13C_RS16430 or A13C_RS00725 or A13C_RS04150 or A13C_RS01255 or (A13C_RS15845 or WP_000133524.1) or (A13C_RS05830 or A13C_RS01255)

Genes: A13C_RS04615, WP_001018194.1, A13C_RS06350, A13C_RS16430, A13C_RS00725, A13C_RS04150, A13C_RS01255, A13C_RS15845, WP_000133524.1, A13C_RS05830